Reactions with no subsystem in Cellulosimicrobium cellulans J36
Subsystem of AGORA 1.03 Cellulosimicrobium cellulans J36, a genome-scale metabolic model of Cellulosimicrobium cellulans J36. It holds 18 reactions and 24 genes.

- ADP [cytosol] + 4 H+ [extracellular space] + phosphate [cytosol] → ATP [cytosol] + H2O [cytosol] + 3 H+ [cytosol]. ATP synthase (four protons for one ATP), encoded by unknown gene and g.216424.CDS.721 and unknown genes and g.216424.CDS.146 and g.216424.CDS.32 and unknown genes and g.216424.CDS.270.
- 2 H+ [cytosol] + 0.5 O2 [cytosol] + Ubiquinol-8 [cytosol] → H2O [cytosol] + 2 H+ [extracellular space] + Ubiquinone-8 [cytosol]. cytochrome oxidase bd (ubiquinol-8: 2 protons), encoded by (g.216424.CDS.1871 and g.216424.CDS.1053) or (g.216424.CDS.1703 and unknown gene and g.216424.CDS.1876 and unknown genes.
- Reduced FMN + Isethionic acid + O2 → FMN + glycolaldehyde + H2O + H+ + Sulfite in the cytosol. FMNH2-dependent monooxygenase (EC 1.14.14.5), encoded by g.216424.CDS.907.
- Reduced FMN + methanesulfonate + O2 → formaldehyde + FMN + H2O + H+ + Sulfite in the cytosol. FMNH2-dependent monooxygenase (methanesulfonate) (EC 1.14.14.34, 1.14.14.5, 1.14.14.), encoded by g.216424.CDS.907.
- ethanesulfonate + Reduced FMN + O2 → acetaldehyde + FMN + H2O + H+ + Sulfite in the cytosol. FMNH2-dependent monooxygenase (ethanesulfonate), encoded by g.216424.CDS.907.
- butanesulfonate + Reduced FMN + O2 → Butanal + FMN + H2O + H+ + Sulfite in the cytosol. FMNH2-dependent monooxygenase (butanesulfonate) (EC 1.14.14.5), encoded by g.216424.CDS.907.
- Reduced FMN + hexanesulfonate + O2 → FMN + H2O + H+ + hexanal + Sulfite in the cytosol. FMN-dependent monooxygenase (hexanesulfonate), encoded by g.216424.CDS.907.
- Reduced FMN + O2 + sulfoacetate → FMN + glyoxylate + H2O + H+ + Sulfite in the cytosol. FMNH2-dependent monooxygenase (sulfoacetate), encoded by g.216424.CDS.907.
- Reduced ferredoxin + NADP+ ⇌ Oxidized ferredoxin + H+ + NADPH in the cytosol. ferredoxin oxidoreductase, encoded by g.216424.CDS.3209.
- Hydrogen [cytosol] + 2 H+ [cytosol] + Ubiquinone-8 [cytosol] → 2 H+ [extracellular space] + Ubiquinol-8 [cytosol]. hydrogenase (ubiquinone-8: 2 protons), encoded by unknown genes and g.216424.CDS.1871 and unknown genes.
- H+ + NADH + Ubiquinone-8 → NAD+ + Ubiquinol-8 in the cytosol. NADH dehydrogenase (ubiquinone-8 ), encoded by g.216424.CDS.2790 or g.216424.CDS.2475.
- 4.5 H+ [cytosol] + NADH [cytosol] + Ubiquinone-8 [cytosol] → 3.5 H+ [extracellular space] + NAD+ [cytosol] + Ubiquinol-8 [cytosol]. NADH dehydrogenase (ubiquinone-8 & 3.5 protons) (EC 1.6.5.3), encoded by unknown genes and g.216424.CDS.2051 and g.216424.CDS.2066 and g.216424.CDS.2318 and g.216424.CDS.2410 and unknown gene and g.216424.CDS.2197 and unknown gene and g.216424.CDS.2616 and g.216424.CDS.2520 and g.216424.CDS.2058 and unknown gene.
- 2-Demethylmenaquinone 8 + H+ + NADH → 2-Demethylmenaquinol 8 + NAD+ in the cytosol. NADH dehydrogenase (demethylmenaquinone-8 & 0 protons), encoded by g.216424.CDS.2475 or g.216424.CDS.2790.
- 5 H+ + 3 NADH + Nitrite → 2 H2O + 3 NAD+ + Ammonium in the cytosol. nitrite Reductase (NADH) (EC 1.7.1.15, 1.7.1.4), encoded by (g.216424.CDS.518 or g.216424.CDS.56) and g.216424.CDS.480 and g.216424.CDS.453.
- 5 H+ + 3 NADPH + Nitrite → 2 H2O + 3 NADP+ + Ammonium in the cytosol. Nitrite reductase (NADP) (EC 1.7.1.4), encoded by (g.216424.CDS.518 or g.216424.CDS.56) or g.216424.CDS.480.
- 2 H+ [cytosol] + Menaquinol 8 [cytosol] + 0.5 O2 [cytosol] → H2O [cytosol] + 2 H+ [extracellular space] + Menaquinone 8 [cytosol]. cytochrome oxidase bd (menaquinol-8: 2 protons), encoded by g.216424.CDS.1703 or g.216424.CDS.1871 or g.216424.CDS.1876 or g.216424.CDS.1053.
- H+ + Menaquinone 8 + NADH → Menaquinol 8 + NAD+ in the cytosol. NADH dehydrogenase (menaquinone-8 & 0 protons), encoded by g.216424.CDS.2790 or g.216424.CDS.2475.
- 0.0030965 10-Formyltetrahydrofolate + 0.0030965 2-Demethylmenaquinone 8 + 0.0030965 5-Methyltetrahydrofolate + 0.0030965 acyl carrier protein + 0.025011 Peptidoglycan polymer (n subunits) + 0.0030965 Adenosylcobalamin + 0.42793 L-alanine + 0.0030965 S-Adenosyl-L-methionine + 0.2467 L-argininium(1+) + 0.20083 L-asparagine + 0.20083 L-aspartate(1-) + 40.1102 ATP + 0.0030965 calcium(2+) + 0.0030965 Chloride + 0.010648 cardiolipin (tetraoctadecanoyl, n-C18:0) + 0.010648 cardiolipin (14-methyl-hexadecanoyl, anteiso-C17) + 0.010648 cardiolipin (15-methyl-hexadecanoyl, iso-C17) + 0.0030965 CoA + 0.0030965 Co2+ + 0.025011 core oligosaccharide lipid A + 0.084104 CTP + 0.0030965 Cu2+ + 0.076146 L-cysteine + 0.0081068 dATP + 0.023926 dCTP + 0.023926 dGTP + DNA replication + 0.0081068 dTTP + 0.0030965 FAD + 0.0030965 Fe2+ + 0.0030965 Fe3+ + 0.21909 L-glutamine + 0.21909 L-glutamate(1-) + 0.50987 Glycine + 0.0030965 Reduced glutathione + 0.13541 GTP + 35.5403 H2O + 0.079264 L-histidine + 0.2418 L-isoleucine + 0.0030965 potassium + 0.37539 L-leucine + 0.28544 L-lysinium(1+) + 0.1278 L-methionine + 0.0030965 magnesium + 0.0030965 Mn2+ + 0.0030965 Menaquinone 8 + 0.0030965 NAD+ + 0.0030965 NADP+ + 0.010648 phosphatidylethanolamine (dioctadecanoyl, n-C18:0) + 0.010648 Phosphatidylethanolamine (14-methyl-hexadecanoyl, anteiso-C17) + 0.010648 Phosphatidylethanolamine (15-methyl-hexadecanoyl, iso-C17) + 0.010648 Phosphatidylglycerol (dioctadecanoyl, n-C18:0) + 0.010648 Phosphatidylglycerol (14-methyl-hexadecanoyl, anteiso-C17) + 0.010648 Phosphatidylglycerol (15-methyl-hexadecanoyl, iso-C17) + 0.15452 L-phenylalanine + 0.0030965 Protoheme + 0.18435 L-proline + Protein biosynthesis + 0.0030965 Putrescine + 0.0030965 Pyridoxal 5-phosphate + 0.0030965 Ubiquinone-8 + 0.0030965 Riboflavin + RNA transcription + 0.17946 L-serine + 0.0030965 Siroheme + 0.0030965 sulfate + 0.0030965 Spermidine + 0.0030965 5,6,7,8-Tetrahydrofolate + 0.0030965 Thiamine diphosphate + 0.21107 L-threonine + 0.047202 L-tryptophan + 0.12068 L-tyrosine + 0.025011 Undecaprenyl diphosphate + 0.090832 UTP + 0.35223 L-valine + 0.0030965 Zinc → 0.025011 Peptidoglycan polymer (n-1 subunits) + 40 ADP + 0.0030965 apoprotein + Produced biomass + 0.0030965 Cobinamide + 0.0030965 5,6-Dimethylbenzimidazole + 40 H+ + 39.9969 phosphate + 0.48458 Diphosphate in the cytosol. biomass520, no gene assigned.